Peptide metabolism in Ruminococcus sp 5 1 39BFAA
Subsystem of AGORA2 Ruminococcus sp 5 1 39BFAA, a genome-scale metabolic model of Ruminococcus sp 5 1 39BFAA, version 2.01. It holds 18 reactions and 5 genes.

1. Hydrolysis of L-alanyl-L-aspartate (ALAASP1c), EC 3.4.11.23
   L-alanyl-L-aspartate + H2O <=> L-alanine + L-aspartate  (cytosol)
   Genes: 457412.4.peg.1317 or 457412.4.peg.2822 or 457412.4.peg.481 or 457412.4.peg.514 or 457412.4.peg.8
   MetaNetX MNXR63966

2. Hydrolysis of L-alanyl-L-glutamine (ALAGLN1c), EC 3.4.11.23
   L-alanyl-L-glutamine + H2O <=> L-alanine + L-glutamine  (cytosol)
   Genes: 457412.4.peg.1317 or 457412.4.peg.2822 or 457412.4.peg.481 or 457412.4.peg.514 or 457412.4.peg.8
   MetaNetX MNXR63967

3. Hydrolysis of L-alanyl-L-glutamate (ALAGLU1c), EC 3.4.11.23
   L-alanyl-L-glutamate + H2O <=> L-alanine + L-glutamate  (cytosol)
   Genes: 457412.4.peg.1317 or 457412.4.peg.2822 or 457412.4.peg.481 or 457412.4.peg.514 or 457412.4.peg.8
   MetaNetX MNXR46338

4. Hydrolysis of L-alanylglycine (ALAGLY1c), EC 3.4.11.23
   L-alanylglycine + H2O <=> L-alanine + Glycine  (cytosol)
   Genes: 457412.4.peg.1317 or 457412.4.peg.2822 or 457412.4.peg.481 or 457412.4.peg.514 or 457412.4.peg.8
   MetaNetX MNXR63968

5. Hydrolysis of L-alanyl-L-histidine (ALAHIS1c), EC 3.4.11.23
   L-alanyl-L-histidine + H2O <=> L-alanine + L-histidine  (cytosol)
   Genes: 457412.4.peg.1317 or 457412.4.peg.2822 or 457412.4.peg.481 or 457412.4.peg.514 or 457412.4.peg.8
   MetaNetX MNXR63969

6. Hydrolysis of L-alanyl-L-leucine (ALALEU1c), EC 3.4.11.23
   L-alanyl-L-leucine + H2O <=> L-alanine + L-leucine  (cytosol)
   Genes: 457412.4.peg.1317 or 457412.4.peg.2822 or 457412.4.peg.481 or 457412.4.peg.514 or 457412.4.peg.8
   MetaNetX MNXR14387

7. Hydrolysis of L-alanyl-L-threonine (ALATHR1c), EC 3.4.11.23
   L-alanyl-L-threonine + H2O <=> L-alanine + L-threonine  (cytosol)
   Genes: 457412.4.peg.1317 or 457412.4.peg.2822 or 457412.4.peg.481 or 457412.4.peg.514 or 457412.4.peg.8
   MetaNetX MNXR80879

8. Hydrolysis of L-methionyl-L-alanine (METALA1c), EC 3.4.11.23
   H2O + L-methionyl-L-alanine <=> L-alanine + L-methionine  (cytosol)
   Genes: 457412.4.peg.1317 or 457412.4.peg.2822 or 457412.4.peg.481 or 457412.4.peg.514 or 457412.4.peg.8
   MetaNetX MNXR80876

9. Hydrolysis of Glycyl-L-methionine (GLYMET1c), EC 3.4.11.23
   Glycyl-L-methionine + H2O <=> Glycine + L-methionine  (cytosol)
   Genes: 457412.4.peg.1317 or 457412.4.peg.2822 or 457412.4.peg.481 or 457412.4.peg.514 or 457412.4.peg.8
   MetaNetX MNXR63965

10. Hydrolysis of Glycyl-L-asparagine (GLYASN1c), EC 3.4.11.23
   Glycyl-L-asparagine + H2O <=> L-asparagine + Glycine  (cytosol)
   Genes: 457412.4.peg.1317 or 457412.4.peg.2822 or 457412.4.peg.481 or 457412.4.peg.514 or 457412.4.peg.8
   MetaNetX MNXR63971

11. Hydrolysis of Glycyl-L-aspartate (GLYASP1c), EC 3.4.11.23
   Glycyl-L-aspartate + H2O <=> L-aspartate + Glycine  (cytosol)
   Genes: 457412.4.peg.1317 or 457412.4.peg.2822 or 457412.4.peg.481 or 457412.4.peg.514 or 457412.4.peg.8
   MetaNetX MNXR63975

12. Hydrolysis of Glycyl-L-glutamine (GLYGLN1c), EC 3.4.11.23
   Glycyl-L-glutamine + H2O <=> L-glutamine + Glycine  (cytosol)
   Genes: 457412.4.peg.1317 or 457412.4.peg.2822 or 457412.4.peg.481 or 457412.4.peg.514 or 457412.4.peg.8
   MetaNetX MNXR63972

13. Hydrolysis of Glycyl-L-glutamate (GLYGLU1c), EC 3.4.11.23
   Glycyl-L-glutamate + H2O <=> L-glutamate + Glycine  (cytosol)
   Genes: 457412.4.peg.1317 or 457412.4.peg.2822 or 457412.4.peg.481 or 457412.4.peg.514 or 457412.4.peg.8
   MetaNetX MNXR63973

14. Hydrolysis of Glycylleucine (GLYLEUHYDROc), EC 3.4.11.2
   Glycylleucine + H2O <=> Glycine + L-leucine  (cytosol)
   Genes: 457412.4.peg.1317 or 457412.4.peg.2822 or 457412.4.peg.481 or 457412.4.peg.514 or 457412.4.peg.8
   MetaNetX MNXR100349

15. Hydrolysis of Glycylphenylalanine (GLYPHEHYc), EC 3.4.11.2
   Glycylphenylalanine + H2O <=> Glycine + L-phenylalanine  (cytosol)
   Genes: 457412.4.peg.1317 or 457412.4.peg.2822 or 457412.4.peg.481 or 457412.4.peg.514 or 457412.4.peg.8
   MetaNetX MNXR100357

16. Hydrolysis of Prolylglycine (GLYPROPRO1c), EC 3.4.13.18
   Glycylproline + H2O <=> Glycine + L-proline  (cytosol)
   Genes: 457412.4.peg.1317 or 457412.4.peg.2822 or 457412.4.peg.481 or 457412.4.peg.514 or 457412.4.peg.8
   MetaNetX MNXR100360

17. Hydrolysis of Glycyl-L-tyrosine (GLYTYR1c), EC 3.4.11.23
   Glycyl-L-tyrosine + H2O <=> Glycine + L-tyrosine  (cytosol)
   Genes: 457412.4.peg.1317 or 457412.4.peg.2822 or 457412.4.peg.481 or 457412.4.peg.514 or 457412.4.peg.8
   MetaNetX MNXR29607

18. Gly-Cys aminopeptidase (AMPTASEGC)
   Gly-Cys + H2O => L-cysteine + Glycine  (cytosol)
   Genes: 457412.4.peg.1317 or 457412.4.peg.2822 or 457412.4.peg.481 or 457412.4.peg.514 or 457412.4.peg.8
   MetaNetX MNXR29604

Genes: 457412.4.peg.1317, 457412.4.peg.2822, 457412.4.peg.481, 457412.4.peg.514, 457412.4.peg.8